Glyoxylate and dicarboxylate metabolism - Campylobacter jejuni subsp. jejuni MTVDSCj20
KEGG pathway cjv00630
Organism: Campylobacter jejuni subsp. jejuni MTVDSCj20 (Prokaryotes > Bacteria > Campylobacterota > Campylobacter)
Projected from a reference pathway through KEGG orthologs, so not all of it need apply to this organism.
Class: Metabolism > Carbohydrate metabolism

[Glyoxylate cycle (module M00012, partly present)]
Step 1: Acetyl-CoA + Oxaloacetate <=> Citrate. Citrate + CoA <=> Acetyl-CoA + H2O + Oxaloacetate (R00351, EC 2.3.3.1). Catalysed by citrate synthase: gltA (MTVDSCj20_1644).
Step 2: Citrate <=> cis-Aconitate. Citrate <=> cis-Aconitate + H2O (R01325, EC 4.2.1.3). Catalysed by aconitate hydratase 2 / 2-methylisocitrate dehydratase: acnB (MTVDSCj20_0840).
Step 3: cis-Aconitate <=> Isocitrate. Isocitrate <=> cis-Aconitate + H2O (R01900, EC 4.2.1.3). Catalysed by aconitate hydratase 2 / 2-methylisocitrate dehydratase: acnB.
Step 4: Isocitrate => Glyoxylate. Reaction R00479. No gene is listed for this step.
Step 5: Acetyl-CoA + Glyoxylate => (S)-Malate. Reaction R00472 or R00473 then R10612. No gene is listed for this step.
Step 6: (S)-Malate <=> Oxaloacetate. (S)-Malate + NAD+ <=> Oxaloacetate + NADH + H+ (R00342, EC 1.1.1.37). Catalysed by malate dehydrogenase: mdh (MTVDSCj20_0549).

[Further reactions]
  2-Phosphoglycolate => Glycolate. 2-Phosphoglycolate + H2O <=> Glycolate + Orthophosphate (R01334, EC 3.1.3.18). Catalysed by phosphoglycolate phosphatase: MTVDSCj20_1239, MTVDSCj20_1442, MTVDSCj20_1653.
  Glycolate + Oxygen <=> Glyoxylate + Hydrogen peroxide (R00475, EC 1.1.3.15). Catalysed by glycolate dehydrogenase FAD-linked subunit: MTVDSCj20_1218; glycolate dehydrogenase iron-sulfur subunit: glpC (MTVDSCj20_0992).
  Hydrogen peroxide => Oxygen. 2 Hydrogen peroxide <=> Oxygen + 2 H2O (R00009, EC 1.11.1.6). Catalysed by catalase: katA (MTVDSCj20_1365).
  Glycine => L-Serine. 5,10-Methylenetetrahydrofolate + Glycine + H2O <=> Tetrahydrofolate + L-Serine (R00945, EC 2.1.2.1). Catalysed by glycine hydroxymethyltransferase: glyA (MTVDSCj20_0372).
  Formate <=> CO2. Formate + NAD+ <=> H+ + CO2 + NADH (R00519, EC 1.17.1.9). Catalysed by formate dehydrogenase major subunit: fdhA (MTVDSCj20_1476); formate dehydrogenase iron-sulfur subunit: fdhB (MTVDSCj20_1475); formate dehydrogenase subunit gamma: fdhC (MTVDSCj20_1474).
  Glycolate => Glyoxylate. Glycolate + Acceptor <=> Glyoxylate + Reduced acceptor (R00476, EC 1.1.99.14). Catalysed by glycolate dehydrogenase FAD-linked subunit: MTVDSCj20_1218; glycolate dehydrogenase iron-sulfur subunit: glpC.
  L-Glutamate => L-Glutamine. ATP + L-Glutamate + Ammonia <=> ADP + Orthophosphate + L-Glutamine (R00253, EC 6.3.1.2). Catalysed by glutamine synthetase: glnA (MTVDSCj20_0721).
  Acetate => Acetyl-CoA. ATP + Acetate + CoA <=> AMP + Diphosphate + Acetyl-CoA (R00235, EC 6.2.1.1). Catalysed by acetyl-CoA synthetase: acs (MTVDSCj20_1497).
  N-Formylderivatives => Formate. 10-Formyltetrahydrofolate + H2O <=> Formate + Tetrahydrofolate (R00944, EC 3.5.1.10). Catalysed by formyltetrahydrofolate deformylase: purU (MTVDSCj20_0799).
